Pathway: Amino sugar and nucleotide sugar metabolism - Mycoplasmoides gallisepticum F
KEGG pathway mgf00520
Organism: Mycoplasmoides gallisepticum F (Prokaryotes > Bacteria > Mycoplasmatota > Mycoplasmoides)
Genes are placed on KEGG's reference pathway by orthology. The organism may not use every step.
Class: Metabolism > Glycan biosynthesis and metabolism

GDP-Man biosynthesis, Fru-6P => GDP-Man (module M01000, partly present):
1. D-Fructose 6-phosphate <=> D-Mannose 6-phosphate. D-Mannose 6-phosphate <=> D-Fructose 6-phosphate (R00772, EC 5.3.1.8). Catalysed by mannose-6-phosphate isomerase: manA (MGF_5173).
2. D-Mannose 6-phosphate <=> D-Mannose 1-phosphate (R01818, EC 5.4.2.8). Catalysed by phosphomannomutase: cpsG (MGF_1601).
3. D-Mannose 1-phosphate <=> GDP-mannose. Reaction R00885. No gene is listed for this step.

Further reactions:
* alpha-D-Glucose 6-phosphate <=> beta-D-Fructose 6-phosphate (R02740, EC 5.3.1.9). Catalysed by glucose-6-phosphate isomerase: pgi (MGF_4982).
* alpha-D-Glucose 6-phosphate <=> D-Fructose 6-phosphate (R13199, EC 5.3.1.9). Catalysed by glucose-6-phosphate isomerase: pgi.
* D-Glucose => alpha-D-Glucose 6-phosphate. Protein N(pi)-phospho-L-histidine + D-Glucose <=> Protein histidine + alpha-D-Glucose 6-phosphate (R02738, EC 2.7.1.199). Catalysed by glucose PTS system EIICBA or EIICB component: ptsG_1 (MGF_0979).
